KBase model GCF_000195995.1: Vitamin B6 metabolism
Organism: Salmonella enterica subsp. enterica serovar Typhi str. CT18
12 reactions and 10 genes.
The model file names no subsystems; reactions are grouped by the subsystem or pathway that their identifiers have in BiGG, VMH, KEGG or MetaCyc, so a group may be only a fragment of its pathway.

1. pyridoxine 5'-phosphate synthase, EC 2.6.99.2
   1-deoxy-D-xylulose5-phosphate + 3-Amino-2-oxopropyl phosphate → 2 H2O + Phosphate + H+ + Pyridoxine phosphate  (cytosol)
   Genes: STY2824

2. ATP:pyridoxine 5'-phosphotransferase, EC 2.7.1.-, 2.7.1.35
   ATP + Pyridoxol ⇌ ADP + H+ + Pyridoxine phosphate  (cytosol)
   Genes: STY2672

3. Pyridoxine 5-phosphate:oxygen oxidoreductase (deaminating), EC 1.4.3.5
   O2 + Pyridoxine phosphate → Pyridoxal phosphate + H2O2  (cytosol)
   Genes: STY1674

4. ATP:pyridoxal 5'-phosphotransferase, EC 2.7.1.35
   ATP + Pyridoxal ⇌ ADP + Pyridoxal phosphate + H+  (cytosol)
   Genes: STY2672

5. D-erythrose 4-phosphate:NAD+ oxidoreductase, EC 1.2.1.72
   H2O + NAD + D-Erythrose4-phosphate → NADH + 2 H+ + 4-Phosphoerythronate  (cytosol)
   Genes: STY1825 or STY3228

6. 4-phospho-D-erythronate:NAD+ 2-oxidoreductase, EC 1.1.1.290
   NAD + 4-Phosphoerythronate ⇌ NADH + H+ + 2-Oxo-3-hydroxy-4-phosphobutanoate  (cytosol)
   Genes: STY2601

7. O-Phospho-4-hydroxy-L-threonine:2-oxoglutarate aminotransferase, EC 2.6.1.52
   2-Oxoglutarate + 4-(Phosphonooxy)-threonine ⇌ L-Glutamate + 2-Oxo-3-hydroxy-4-phosphobutanoate  (cytosol)
   Genes: STY0977

8. NAD-dependent threonine 4-phosphate dehydrogenase, EC 1.1.1.262
   NAD + 4-(Phosphonooxy)-threonine ⇌ NADH + H+ + 2-Amino-3-oxo-4-phosphonooxybutyrate  (cytosol)
   Genes: STY0106 and STY0185

9. O-Phospho-4-hydroxy-L-threonine phospho-lyase (adding water), EC 4.2.3.1
   H2O + 4-(Phosphonooxy)-threonine → Phosphate + 4-Hydroxy-L-threonine  (cytosol)
   Genes: STY0004

10. ATP:pyridoxal 5'-phosphotransferase, EC 2.7.1.35
   ATP + PM ⇌ ADP + H+ + Pyridoxamine phosphate  (cytosol)
   Genes: STY2672

11. Pyridoxamine-5'-phosphate:oxygen oxidoreductase (deaminating), EC 1.4.3.5
   H2O + O2 + Pyridoxamine phosphate → NH3 + Pyridoxal phosphate + H2O2  (cytosol)
   Genes: STY1674

12. Pyridoxal 5-phosphate synthase
   L-Glutamine + Glyceraldehyde3-phosphate + D-Ribulose5-phosphate → 3 H2O + Phosphate + Pyridoxal phosphate + L-Glutamate + H+  (cytosol)

Genes: STY2824, STY1825, STY3228, STY1674, STY0106, STY0185, STY2601, STY2672, STY0004, STY0977